HS (PaulineGHG/aucomana): adeninyl adenosylcobamide biosynthesis from adenosylcobinamide-GDP
Organism: an organism or community that the file does not name
3 reactions and 4 genes.

reaction | equation | compartment | EC | gene rule | PMID
nicotinate-nucleotide--dimethylbenzimidazole phosphoribosyltransferase | adenine + β-nicotinate D-ribonucleotide => nicotinate + adenine ribotide phosphate + H+ | cytosol | - | (CP000802_1_2106) or (CP000802_1_1237) | -
cobalamin 5'-phosphate synthase | adenosylcobinamide-GDP + adenine ribotide phosphate => Coα-[α-(adenin-9-yl)]-Coβ-adenosylcobamide 5'-phosphate + GMP + H+ | cytosol | - | CP000802_1_2107 | -
alpha-ribazole phosphatase | Coα-[α-(adenin-9-yl)]-Coβ-adenosylcobamide 5'-phosphate + H2O => Coα-[α-(adenin-7-yl)]-Coβ-adenosylcobamide + phosphate | cytosol | - | CP000802_1_0689 | -

Genes: CP000802_1_2106, CP000802_1_1237, CP000802_1_2107, CP000802_1_0689